bin41.mdl (vicru93/Community-scale-metabolic-modelling-in-AD): One carbon pool by folate
Organism: an organism or community that the file does not name
10 reactions and 12 genes.
The model file names no subsystems; reactions are grouped by the subsystem or pathway that their identifiers have in BiGG, VMH, KEGG or MetaCyc, so a group may be only a fragment of its pathway.

reaction | equation | compartment | EC | gene rule | PMID
5-methyltetrahydrofolate:NADP+ oxidoreductase | NADP + 5-Methyltetrahydrofolate <-> NADPH + H+ + 5-10-Methylenetetrahydrofolate | cytosol | 1.5.1.20 | bin41_SPAdes_re-assembly_contigs.fa_assembly.RAST.CDS.602_mRNA and bin41_SPAdes_re-assembly_contigs.fa_assembly.RAST.CDS.602 | -
5,10-methylenetetrahydrofolate:NADP+ oxidoreductase | NADP + 5-10-Methylenetetrahydrofolate <-> NADPH + 5-10-Methenyltetrahydrofolate | cytosol | 1.5.1.5 | bin41_SPAdes_re-assembly_contigs.fa_assembly.RAST.CDS.1123 | -
5,10-Methenyltetrahydrofolate 5-hydrolase(decyclizing) | H2O + 5-10-Methenyltetrahydrofolate <-> H+ + 10-Formyltetrahydrofolate | cytosol | 3.5.4.9 | bin41_SPAdes_re-assembly_contigs.fa_assembly.RAST.CDS.1123 | -
5-Formiminotetrahydrofolate ammonia-lyase (cyclizing) | NH3 + 5-10-Methenyltetrahydrofolate -> 2 H+ + 5-Formiminotetrahydrofolate | cytosol | 4.3.1.4 | bin41_SPAdes_re-assembly_contigs.fa_assembly.RAST.CDS.1995 | -
rxn03005 | 2 H+ + Tetrahydrofolate + N-Formyl-GAR <-> H2O + 5-10-Methenyltetrahydrofolate + GAR | cytosol | 2.1.2.2 | bin41_SPAdes_re-assembly_contigs.fa_assembly.RAST.CDS.206 and bin41_SPAdes_re-assembly_contigs.fa_assembly.RAST.CDS.206_mRNA | -
S-Aminomethyldihydrolipoylprotein:(6S)-tetrahydrofolate aminomethyltransferase (ammonia-forming) | H2O + 5-10-Methenyltetrahydrofolate <-> H+ + 5-Formyltetrahydrofolate | cytosol | 2.1.2.10 | bin41_SPAdes_re-assembly_contigs.fa_assembly.RAST.CDS.614_mRNA and bin41_SPAdes_re-assembly_contigs.fa_assembly.RAST.CDS.614 | -
5-methyltetrahydrofolate:NAD+ oxidoreductase | NAD + 5-Methyltetrahydrofolate <-> NADH + H+ + 5-10-Methylenetetrahydrofolate | cytosol | 1.5.1.20 | bin41_SPAdes_re-assembly_contigs.fa_assembly.RAST.CDS.602_mRNA and bin41_SPAdes_re-assembly_contigs.fa_assembly.RAST.CDS.602 | -
Formate:tetrahydrofolate ligase (ADP-forming) | ATP + Formate + Tetrahydrofolate -> ADP + Phosphate + 10-Formyltetrahydrofolate | cytosol | 6.3.4.3 | bin41_SPAdes_re-assembly_contigs.fa_assembly.RAST.CDS.1962_mRNA and bin41_SPAdes_re-assembly_contigs.fa_assembly.RAST.CDS.1962 | -
5,6,7,8-Tetrahydrofolate:NADP+ oxidoreductase | NADP + Tetrahydrofolate <-> NADPH + H+ + Dihydrofolate | cytosol | 1.5.1.3 | bin41_SPAdes_re-assembly_contigs.fa_assembly.RAST.CDS.96_mRNA and bin41_SPAdes_re-assembly_contigs.fa_assembly.RAST.CDS.96 | -
Dihydrofolate:NADP+ oxidoreductase | NADP + Dihydrofolate <-> NADPH + H+ + Folate | cytosol | 1.5.1.3 | bin41_SPAdes_re-assembly_contigs.fa_assembly.RAST.CDS.96_mRNA and bin41_SPAdes_re-assembly_contigs.fa_assembly.RAST.CDS.96 | -

Genes: bin41_SPAdes_re-assembly_contigs.fa_assembly.RAST.CDS.602_mRNA, bin41_SPAdes_re-assembly_contigs.fa_assembly.RAST.CDS.602, bin41_SPAdes_re-assembly_contigs.fa_assembly.RAST.CDS.1123, bin41_SPAdes_re-assembly_contigs.fa_assembly.RAST.CDS.1995, bin41_SPAdes_re-assembly_contigs.fa_assembly.RAST.CDS.1962_mRNA, bin41_SPAdes_re-assembly_contigs.fa_assembly.RAST.CDS.1962, bin41_SPAdes_re-assembly_contigs.fa_assembly.RAST.CDS.206, bin41_SPAdes_re-assembly_contigs.fa_assembly.RAST.CDS.206_mRNA, bin41_SPAdes_re-assembly_contigs.fa_assembly.RAST.CDS.614_mRNA, bin41_SPAdes_re-assembly_contigs.fa_assembly.RAST.CDS.614, bin41_SPAdes_re-assembly_contigs.fa_assembly.RAST.CDS.96_mRNA, bin41_SPAdes_re-assembly_contigs.fa_assembly.RAST.CDS.96